Path2Models BMID000000141246: Methane metabolism
Organism: Plasmodium falciparum (isolate HB3)
14 reactions and 15 genes.
The model assigns no subsystems; reactions are grouped by the KEGG pathway of their KEGG reaction, so a group may be only a fragment of its pathway. Arrows are two-way because the pipeline did not curate directions.

1. D-fructose-1,6-bisphosphate D-glyceraldehyde-3-phosphate-lyase (glycerone-phosphate-forming) (MNXR2184_i), EC 4.1.2.13
   D-fructofuranose 1,6-bisphosphate(4-) ⇌ D-glyceraldehyde 3-phosphate + glycerone phosphate  (intracellular)
   Genes: PFHG_01727
   KEGG R01068, R01070

2. 2-Phospho-D-glycerate 2,3-phosphomutase (MNXR4195_i), EC 5.4.2.1, 5.4.2.4
   3-phospho-D-glycerate ⇌ 2-phospho-D-glycerate  (intracellular)
   Genes: PFHG_01949
   KEGG R01518

3. 2-phospho-D-glycerate hydro-lyase (phosphoenolpyruvate-forming) (MNXR1898_i), EC 4.2.1.11
   H2O + phosphoenolpyruvate ⇌ 2-phospho-D-glycerate  (intracellular)
   Genes: PFHG_02607
   KEGG R00658

4. ATP:D-fructose-6-phosphate 1-phosphotransferase (MNXR39694_i), EC 2.7.1.11
   H(+) + D-fructofuranose 1,6-bisphosphate(4-) + ADP ⇌ ATP + beta-D-fructofuranose 6-phosphate(2-)  (intracellular)
   Genes: PFHG_01431
   KEGG R00756, R04779

5. D-Fructose-1,6-bisphosphate 1-phosphohydrolase (MNXR39683_i), EC 3.1.3.11
   H2O + D-fructofuranose 1,6-bisphosphate(4-) ⇌ beta-D-fructofuranose 6-phosphate(2-) + phosphate  (intracellular)
   Genes: PFHG_01431
   KEGG R00762, R04780

6. Acetate:CoA ligase (AMP-forming) (MNXR453_i), EC 6.2.1.1
   diphosphate(3-) + AMP + acetyl-CoA(4-) ⇌ CoA + acetate + ATP  (intracellular)
   Genes: PFHG_00631
   KEGG R00235

7. phosphate:oxaloacetate carboxy-lyase (adding phosphate;phosphoenolpyruvate-forming) (MNXR4381_i), EC 4.1.1.31
   H(+) + oxaloacetate + phosphate ⇌ CO(2) + H2O + phosphoenolpyruvate  (intracellular)
   Genes: PFHG_03607 or PFHG_02125
   KEGG R00345

8. pyruvate:ferredoxin 2-oxidoreductase (CoA-acetylating) (MNXR56605_i), EC 1.2.7.-, 1.2.7.1
   H(+) + CO(2) + reduced ferredoxin + acetyl-CoA(4-) ⇌ CoA + oxidized ferredoxin + pyruvate  (intracellular)
   Genes: PFHG_01031 or PFHG_01505 or PFHG_04074 or PFHG_04361
   KEGG R01196

9. ATP:pyruvate,water phosphotransferase (MNXR4414_i), EC 2.7.9.2
   H2O + pyruvate + ATP ⇌ 2 H(+) + AMP + phosphoenolpyruvate + phosphate  (intracellular)
   Genes: PFHG_02508
   KEGG R00199

10. methanol:NAD+ oxidoreductase (MNXR640_i), EC 1.1.1.244
   H(+) + NADH(2-) + formaldehyde ⇌ methanol + NAD(+)  (intracellular)
   Genes: PFHG_02328
   KEGG R00605

11. Methanol:oxygen oxidereductase (MNXR10335_i), EC 1.1.3.13
   hydrogen peroxide + formaldehyde ⇌ methanol + dioxygen  (intracellular)
   Genes: PFHG_02328
   KEGG R00608

12. methanol:ferricytochrome-c oxidoreductase (MNXR14745_i), EC 1.1.2.7
   2 H(+) + 2 ferrocytochrome c + formaldehyde ⇌ methanol + 2 ferricytochrome c  (intracellular)
   Genes: PFHG_02328
   KEGG R01146

13. 5,10-Methylenetetrahydrofolate:glycine hydroxymethyltransferase (MNXR2619_i), EC 2.1.2.1
   (6R)-5,10-methylenetetrahydrofolate + H2O + glycine ⇌ L-serine + (6S)-5,6,7,8-tetrahydrofolate  (intracellular)
   Genes: PFHG_02088 or PFHG_03549
   KEGG R00945

14. L-Serine:glyoxylate aminotransferase (MNXR5465_i), EC 2.6.1.45
   L-serine + glyoxylate ⇌ glycine + 3-hydroxypyruvate  (intracellular)
   Genes: PFHG_02088
   KEGG R00588

Genes: PFHG_01727, PFHG_02607, PFHG_01949, PFHG_01431, PFHG_00631, PFHG_02088, PFHG_03549, PFHG_03607, PFHG_02125, PFHG_02328, PFHG_01031, PFHG_01505, PFHG_04074, PFHG_04361, PFHG_02508